One subsystem of iJN746 (mtefagh/sparseQFCA.jl), a genome-scale metabolic model of Pseudomonas putida KT2440: 6 reactions and 38 genes.
The model file names no subsystems; reactions are grouped by the subsystem or pathway that their identifiers have in BiGG, VMH, KEGG or MetaCyc, so a group may be only a fragment of its pathway.

reaction | equation | compartment | EC | gene rule | PMID
L-alanine transaminase | 18.5175 2-Hydroxy-3-oxopropanoate [cytosol] + 95.954 3,4-dihydroxybenzaldehyde [cytosol] + 109.242 C'-(3-Indolyl)-glycerol 3-phosphate [cytosol] + 4.54747e-12 3-Methyl-2-oxobutanoate [cytosol] + 24.8333 4-Hydroxybenzaldehyde [cytosol] + 10.6233 2-Oxoglutarate [cytosol] + L-Alanine [cytosol] + 3.9968e-14 ATP C10H12N5O13P3 [cytosol] + 0.0256535 D-Erythrose 4-phosphate [cytosol] + 58.9545 Flavin adenine dinucleotide reduced [cytosol] + 48.3657 Fumarate [cytosol] + 218.121 H2O [cytosol] + 19552.8 H+ [cytosol] + 18.7017 Tetrahydropteroyltri L glutamate C24H34N8O12 [cytosol] + 182.203 Nicotinamide adenine dinucleotide [cytosol] + 19949.5 Nicotinamide adenine dinucleotide phosphate - reduced [cytosol] + 10.4901 O2 [cytosol] + 7.56485e-21 O-Phospho-L-homoserine [cytosol] + 8.59711 5-Phospho-alpha-D-ribose 1-diphosphate [cytosol] + 10.5888 Ubiquinone-8 [cytosol] + 2.40666 L-Serine [cytosol] + 3.22393 Succinic semialdehyde [cytosol] + 23.6744 Taurine C2H7NO3S [extracellular space] + 31.9458 L-Threonine [cytosol] + 2.12197 Toluene [cytosol] + 19952.7 Oxidized thioredoxin [cytosol] + 9.62329 L-Tyrosine [cytosol] + 8.59711 Uracil [cytosol] + 10.1352 Urocanate C6H5N2O2 [cytosol] + 1.07561e-12 Urea CH4N2O [cytosol] + 3.9968e-14 L-Valine [periplasm] + 90.4233 Vanillin [cytosol] + 768.191 Vanillin [extracellular space] + 1.39489 Vanillate [extracellular space] + 6.44835 Xanthosine [cytosol] + 0.0256535 D-Xylulose 5-phosphate [cytosol] <=> 14.053 2-Oxobutanoate [cytosol] + 104.322 3,4-Dihydroxybenzoate [cytosol] + 9.62329 3-(4-Hydroxyphenyl)pyruvate [cytosol] + 24.8333 4-Hydroxybenzoate [cytosol] + 10.1352 4-Imidazolone-5-propanoate [cytosol] + 17.8928 Acetaldehyde [cytosol] + 3.9968e-14 ADP C10H12N5O10P2 [cytosol] + 2.12197 Benzyl alcohol [cytosol] + 1.07561e-12 CO2 [cytosol] + 0.0256535 D-Fructose 6-phosphate [cytosol] + 58.9545 Flavin adenine dinucleotide oxidized [cytosol] + 8.36809 Formaldehyde [cytosol] + 109.268 Glyceraldehyde 3-phosphate [cytosol] + 10.6233 L-Glutamate [cytosol] + 17.8928 Glycine [cytosol] + 18.5175 (R)-Glycerate [cytosol] + 106.835 Indole [cytosol] + 182.203 Nicotinamide adenine dinucleotide - reduced [cytosol] + 19949.5 Nicotinamide adenine dinucleotide phosphate [cytosol] + 14.053 Ammonium [cytosol] + 3.9968e-14 Phosphate [cytosol] + 8.59711 Diphosphate [cytosol] + Pyruvate [cytosol] + 10.5888 Ubiquinol-8 [cytosol] + 6.44835 D-Ribose [cytosol] + 51.5897 Succinate [cytosol] + 23.6744 Taurine C2H7NO3S [periplasm] + 19952.7 Reduced thioredoxin [cytosol] + 2.40666 L-Tryptophan [cytosol] + 8.59711 UMP C9H11N2O9P [cytosol] + 4.58744e-12 L-Valine [cytosol] + 768.191 Vanillin [periplasm] + 82.0552 Vanillate [cytosol] + 1.39489 Vanillate [periplasm] + 6.44835 Xanthine [cytosol] | several | 2.6.1.2 | PP_0213 and PP_4190 and PP_4191 and PP_4192 and PP_4193 and PP_4190 and PP_4191 and PP_4192 and PP_4193 and PP_0234 and PP_0321 and PP_5149 and PP_1471 and PP_4965 and PP_5069 and PP_0083 and PP_0082 and PP_4299 and PP_3590 and PP_0746 and PP_5033 and PP_2843 and PP_2844 and PP_2845 and PP_3511 and PP_4863 and PP_4864 and PP_4865 and PP_4866 and PP_4867 and PP_3739 and PP_3739 and PP_3357 and PP_3357 and PP_3357 and PP_3736 and PP_3737 and pWW0_129 and pWW0_130 and PP_2460 | -
Alanine racemase | 5.62217e-13 2-Hydroxy-3-oxopropanoate [cytosol] + 33.4055 3,4-dihydroxybenzaldehyde [cytosol] + 31.9789 C'-(3-Indolyl)-glycerol 3-phosphate [cytosol] + 1.53848e-13 3-Methyl-2-oxobutanoate [cytosol] + 90.2428 4-Hydroxybenzaldehyde [cytosol] + L-Alanine [cytosol] + 1.72455 ATP C10H12N5O13P3 [cytosol] + 4.45112 D-Erythrose 4-phosphate [cytosol] + 216.642 Flavin adenine dinucleotide reduced [cytosol] + 205.003 Fumarate [cytosol] + 1.51184e-13 L-Glutamate [cytosol] + 468.979 H2O [cytosol] + 10.5035 Tetrahydropteroyltri L glutamate C24H34N8O12 [cytosol] + 460.187 Nicotinamide adenine dinucleotide [cytosol] + 851.262 Nicotinamide adenine dinucleotide phosphate - reduced [cytosol] + 34.2958 O2 [cytosol] + 3.04932e-20 O-Phospho-L-homoserine [cytosol] + 6.72929 5-Phospho-alpha-D-ribose 1-diphosphate [cytosol] + 11.6396 Ubiquinone-8 [cytosol] + 2.88231 L-Serine [cytosol] + 1.15491 Succinic semialdehyde [cytosol] + 104.73 Taurine C2H7NO3S [extracellular space] + 1.53198 L-Threonine [cytosol] + 1.41304 Toluene [cytosol] + 852.417 Oxidized thioredoxin [cytosol] + 2.66454e-15 L-Tyrosine [cytosol] + 6.72929 Uracil [cytosol] + 4.20767 Urocanate C6H5N2O2 [cytosol] + 5.68434e-14 Urea CH4N2O [cytosol] + 1.72455 L-Valine [periplasm] + 370.834 Vanillin [cytosol] + 1.00613e-11 Vanillin [extracellular space] + 0.719488 Vanillate [extracellular space] + 4.58674 Xanthosine [cytosol] + 4.45112 D-Xylulose 5-phosphate [cytosol] <=> 1.42109e-14 2-Oxobutanoate [cytosol] + 66.2883 3,4-Dihydroxybenzoate [cytosol] + 2.66454e-15 3-(4-Hydroxyphenyl)pyruvate [cytosol] + 90.2428 4-Hydroxybenzoate [cytosol] + 4.20767 4-Imidazolone-5-propanoate [cytosol] + 1.53198 Acetaldehyde [cytosol] + 1.72455 ADP C10H12N5O10P2 [cytosol] + 1.51184e-13 2-Oxoglutarate [cytosol] + D-Alanine [cytosol] + 1.41304 Benzyl alcohol [cytosol] + 5.68434e-14 CO2 [cytosol] + 4.45112 D-Fructose 6-phosphate [cytosol] + 216.642 Flavin adenine dinucleotide oxidized [cytosol] + 32.8828 Formaldehyde [cytosol] + 36.4301 Glyceraldehyde 3-phosphate [cytosol] + 1.53198 Glycine [cytosol] + 5.62217e-13 (R)-Glycerate [cytosol] + 106.287 H+ [cytosol] + 29.0966 Indole [cytosol] + 460.187 Nicotinamide adenine dinucleotide - reduced [cytosol] + 851.262 Nicotinamide adenine dinucleotide phosphate [cytosol] + 1.27898e-13 Ammonium [cytosol] + 1.72455 Phosphate [cytosol] + 6.72929 Diphosphate [cytosol] + 11.6396 Ubiquinol-8 [cytosol] + 4.58674 D-Ribose [cytosol] + 206.158 Succinate [cytosol] + 104.73 Taurine C2H7NO3S [periplasm] + 852.417 Reduced thioredoxin [cytosol] + 2.88231 L-Tryptophan [cytosol] + 6.72929 UMP C9H11N2O9P [cytosol] + 1.72455 L-Valine [cytosol] + 1.00613e-11 Vanillin [periplasm] + 337.952 Vanillate [cytosol] + 0.719488 Vanillate [periplasm] + 4.58674 Xanthine [cytosol] | several | 5.1.1.1 | PP_5269 and PP_0213 and PP_4190 and PP_4191 and PP_4192 and PP_4193 and PP_4190 and PP_4191 and PP_4192 and PP_4193 and PP_0234 and PP_0321 and PP_5149 and PP_1471 and PP_4965 and PP_5069 and PP_0083 and PP_0082 and PP_4299 and PP_3590 and PP_0746 and PP_5033 and PP_2843 and PP_2844 and PP_2845 and PP_3511 and PP_4863 and PP_4864 and PP_4865 and PP_4866 and PP_4867 and PP_3739 and PP_3739 and PP_3357 and PP_3357 and PP_3357 and PP_3736 and PP_3737 and pWW0_129 and pWW0_130 and PP_2460 | -
D-Amino acid dehydrogenase | 14.1239 2-Hydroxy-3-oxopropanoate [cytosol] + 2.15862e-14 C'-(3-Indolyl)-glycerol 3-phosphate [cytosol] + 926142 3-Methyl-2-oxobutanoate [cytosol] + D-Alanine [cytosol] + 1.68437 D-Erythrose 4-phosphate [cytosol] + 1 Flavin adenine dinucleotide oxidized [cytosol] + 1.95399e-14 Fumarate [cytosol] + 926142 L-Glutamate [cytosol] + 21.213 H+ [cytosol] + 5.31303 Tetrahydropteroyltri L glutamate C24H34N8O12 [cytosol] + 8.23307e-14 Indole [cytosol] + 24.7728 Nicotinamide adenine dinucleotide - reduced [cytosol] + 6.66134e-16 Nicotinamide adenine dinucleotide phosphate - reduced [cytosol] + 14.2088 O2 [cytosol] + 39.9885 5-Phospho-alpha-D-ribose 1-diphosphate [cytosol] + 1.03917e-13 L-Serine [cytosol] + 5.68434e-13 Taurine C2H7NO3S [extracellular space] + 4.84957 L-Threonine [cytosol] + 14.2088 Toluene [cytosol] + 6.66134e-16 Oxidized thioredoxin [cytosol] + 5.32907e-14 L-Tyrosine [cytosol] + 39.9885 Uracil [cytosol] + 1.72263 Urocanate C6H5N2O2 [cytosol] + 3.55987 Vanillin [cytosol] + 9.54969e-12 Vanillin [extracellular space] + 0.378868 Vanillate [extracellular space] + 1.68437 D-Xylulose 5-phosphate [cytosol] => 4.84957 2-Oxobutanoate [cytosol] + 5.87348e-16 3,4-Dihydroxybenzoate [cytosol] + 5.32907e-14 3-(4-Hydroxyphenyl)pyruvate [cytosol] + 1.72263 4-Imidazolone-5-propanoate [cytosol] + 926142 2-Oxoglutarate [cytosol] + 14.2088 Benzyl alcohol [cytosol] + 1.68437 D-Fructose 6-phosphate [cytosol] + 1 Flavin adenine dinucleotide reduced [cytosol] + 5.87348e-16 Formaldehyde [cytosol] + 1.68437 Glyceraldehyde 3-phosphate [cytosol] + 14.1239 (R)-Glycerate [cytosol] + 7.92634 H2O [cytosol] + 24.7728 Nicotinamide adenine dinucleotide [cytosol] + 6.66134e-16 Nicotinamide adenine dinucleotide phosphate [cytosol] + 5.84957 Ammonium [cytosol] + 39.9885 Diphosphate [cytosol] + Pyruvate [cytosol] + 1.95399e-14 Succinate [cytosol] + 5.68434e-13 Taurine C2H7NO3S [periplasm] + 6.66134e-16 Reduced thioredoxin [cytosol] + 1.03917e-13 L-Tryptophan [cytosol] + 39.9885 UMP C9H11N2O9P [cytosol] + 926142 L-Valine [cytosol] + 9.54969e-12 Vanillin [periplasm] + 3.55987 Vanillate [cytosol] + 0.378868 Vanillate [periplasm] | several | 1.4.99.1 | PP_5270 and PP_4190 and PP_4191 and PP_4192 and PP_4193 and PP_0234 and PP_5149 and PP_4965 and PP_5069 and PP_0083 and PP_0082 and PP_4299 and PP_3590 and PP_0746 and PP_5033 and PP_3511 and PP_3739 and PP_3739 and PP_3357 and PP_3736 and PP_3737 and pWW0_129 and pWW0_130 | -
L-asparaginase | 1.16351e-12 2-Hydroxy-3-oxopropanoate [cytosol] + 13.9363 3,4-dihydroxybenzaldehyde [cytosol] + 128.495 C'-(3-Indolyl)-glycerol 3-phosphate [cytosol] + 1406.71 3-Methyl-2-oxobutanoate [cytosol] + 4.54194 4-Hydroxybenzaldehyde [cytosol] + L-Asparagine [cytosol] + 11.3282 ATP C10H12N5O13P3 [cytosol] + 0.762298 D-Erythrose 4-phosphate [cytosol] + 149.532 Flavin adenine dinucleotide reduced [cytosol] + 142.354 Fumarate [cytosol] + 1401.79 L-Glutamate [cytosol] + 22.3277 H2O [cytosol] + 519.564 H+ [cytosol] + 2.6644e-15 Tetrahydropteroyltri L glutamate C24H34N8O12 [cytosol] + 12.1854 Nicotinamide adenine dinucleotide - reduced [cytosol] + 506.611 Nicotinamide adenine dinucleotide phosphate - reduced [cytosol] + 30.6636 O2 [cytosol] + 10.1156 5-Phospho-alpha-D-ribose 1-diphosphate [cytosol] + 7.17764 Ubiquinone-8 [cytosol] + 1.31568 L-Serine [cytosol] + 4.90274e-13 Taurine C2H7NO3S [extracellular space] + 14.0518 L-Threonine [cytosol] + 4.27427e-13 Toluene [cytosol] + 506.611 Oxidized thioredoxin [cytosol] + 4.91591 L-Tyrosine [cytosol] + 10.1156 Uracil [cytosol] + 3.55271e-15 Urocanate C6H5N2O2 [cytosol] + 15.287 Urea CH4N2O [cytosol] + 11.3282 L-Valine [periplasm] + 1.77636e-14 Vanillin [cytosol] + 366.718 Vanillin [extracellular space] + 30.6636 Vanillate [cytosol] + 3.51534 Vanillate [extracellular space] + 8.21355 Xanthosine [cytosol] + 0.762298 D-Xylulose 5-phosphate [cytosol] => 3.94268 2-Oxobutanoate [cytosol] + 44.5998 3,4-Dihydroxybenzoate [cytosol] + 4.91591 3-(4-Hydroxyphenyl)pyruvate [cytosol] + 4.54194 4-Hydroxybenzoate [cytosol] + 3.55271e-15 4-Imidazolone-5-propanoate [cytosol] + 10.1092 Acetaldehyde [cytosol] + 11.3282 ADP C10H12N5O10P2 [cytosol] + 1401.79 2-Oxoglutarate [cytosol] + L-Aspartate [cytosol] + 4.27427e-13 Benzyl alcohol [cytosol] + 15.287 CO2 [cytosol] + 0.762298 D-Fructose 6-phosphate [cytosol] + 149.532 Flavin adenine dinucleotide oxidized [cytosol] + 30.6636 Formaldehyde [cytosol] + 129.257 Glyceraldehyde 3-phosphate [cytosol] + 10.1092 Glycine [cytosol] + 1.16351e-12 (R)-Glycerate [cytosol] + 127.179 Indole [cytosol] + 12.1854 Nicotinamide adenine dinucleotide [cytosol] + 506.611 Nicotinamide adenine dinucleotide phosphate [cytosol] + 35.5166 Ammonium [cytosol] + 11.3282 Phosphate [cytosol] + 10.1156 Diphosphate [cytosol] + 7.17764 Ubiquinol-8 [cytosol] + 8.21355 D-Ribose [cytosol] + 142.354 Succinate [cytosol] + 4.90274e-13 Taurine C2H7NO3S [periplasm] + 506.611 Reduced thioredoxin [cytosol] + 1.31568 L-Tryptophan [cytosol] + 10.1156 UMP C9H11N2O9P [cytosol] + 1418.03 L-Valine [cytosol] + 366.718 Vanillin [periplasm] + 3.51534 Vanillate [periplasm] + 8.21355 Xanthine [cytosol] | several | 3.5.1.1, 3.5.1.38, 3.5.5.4 | PP_0495 and PP_4190 and PP_4191 and PP_4192 and PP_4193 and PP_4190 and PP_4191 and PP_4192 and PP_4193 and PP_0234 and PP_0321 and PP_5149 and PP_4965 and PP_5069 and PP_0083 and PP_0082 and PP_4299 and PP_3590 and PP_0746 and PP_5033 and PP_2843 and PP_2844 and PP_2845 and PP_3511 and PP_4863 and PP_4864 and PP_4865 and PP_4866 and PP_4867 and PP_3739 and PP_3739 and PP_3357 and PP_3357 and PP_3357 and PP_3736 and PP_3737 and pWW0_129 and pWW0_130 and PP_2460 | -
L-aspartase | 19.1248 2-Hydroxy-3-oxopropanoate [cytosol] + 34.4561 3,4-dihydroxybenzaldehyde [cytosol] + 52.5474 C'-(3-Indolyl)-glycerol 3-phosphate [cytosol] + 49.4403 3-Methyl-2-oxobutanoate [cytosol] + 9.11479 4-Hydroxybenzaldehyde [cytosol] + L-Aspartate [cytosol] + 2.18492e-12 ATP C10H12N5O13P3 [cytosol] + 3.64786 D-Erythrose 4-phosphate [cytosol] + 110.35 Flavin adenine dinucleotide reduced [cytosol] + 102.599 Fumarate [cytosol] + 49.4403 L-Glutamate [cytosol] + 1.11644e-12 Tetrahydropteroyltri L glutamate C24H34N8O12 [cytosol] + 6828.94 Indole [cytosol] + 179.747 Nicotinamide adenine dinucleotide [cytosol] + 47.5 Nicotinamide adenine dinucleotide phosphate - reduced [cytosol] + 2.12197 O2 [cytosol] + 0.106633 5-Phospho-alpha-D-ribose 1-diphosphate [cytosol] + 6.75069 Ubiquinone-8 [cytosol] + 6881.48 L-Serine [cytosol] + 48.6804 Taurine C2H7NO3S [extracellular space] + 10.5987 L-Threonine [cytosol] + 2.12197 Toluene [cytosol] + 47.5 Oxidized thioredoxin [cytosol] + 4.88498e-14 L-Tyrosine [cytosol] + 0.106633 Uracil [cytosol] + 4.03954 Urocanate C6H5N2O2 [cytosol] + 1.69384 Urea CH4N2O [cytosol] + 2.18492e-12 L-Valine [periplasm] + 157.423 Vanillin [cytosol] + 1196.22 Vanillin [extracellular space] + 1.4327 Vanillate [extracellular space] + 7.12088 Xanthosine [cytosol] + 3.64786 D-Xylulose 5-phosphate [cytosol] => 10.5987 2-Oxobutanoate [cytosol] + 34.4561 3,4-Dihydroxybenzoate [cytosol] + 4.88498e-14 3-(4-Hydroxyphenyl)pyruvate [cytosol] + 9.11479 4-Hydroxybenzoate [cytosol] + 4.03954 4-Imidazolone-5-propanoate [cytosol] + 1.39996e-13 Acetaldehyde [cytosol] + 2.18492e-12 ADP C10H12N5O10P2 [cytosol] + 49.4403 2-Oxoglutarate [cytosol] + 2.12197 Benzyl alcohol [cytosol] + 1.69384 CO2 [cytosol] + 3.64786 D-Fructose 6-phosphate [cytosol] + 110.35 Flavin adenine dinucleotide oxidized [cytosol] + 5.68434e-14 Formaldehyde [cytosol] + 56.1952 Glyceraldehyde 3-phosphate [cytosol] + 1.39996e-13 Glycine [cytosol] + 19.1248 (R)-Glycerate [cytosol] + 6669.76 H2O [cytosol] + 329.853 H+ [cytosol] + 179.747 Nicotinamide adenine dinucleotide - reduced [cytosol] + 47.5 Nicotinamide adenine dinucleotide phosphate [cytosol] + 14.9864 Ammonium [cytosol] + 2.18492e-12 Phosphate [cytosol] + 0.106633 Diphosphate [cytosol] + 6.75069 Ubiquinol-8 [cytosol] + 7.12088 D-Ribose [cytosol] + 103.599 Succinate [cytosol] + 48.6804 Taurine C2H7NO3S [periplasm] + 47.5 Reduced thioredoxin [cytosol] + 6881.48 L-Tryptophan [cytosol] + 0.106633 UMP C9H11N2O9P [cytosol] + 49.4403 L-Valine [cytosol] + 1196.22 Vanillin [periplasm] + 157.423 Vanillate [cytosol] + 1.4327 Vanillate [periplasm] + 7.12088 Xanthine [cytosol] | several | 4.3.1.1 | PP_5338 and PP_4190 and PP_4191 and PP_4192 and PP_4193 and PP_4190 and PP_4191 and PP_4192 and PP_4193 and PP_0234 and PP_0321 and PP_5149 and PP_4965 and PP_5069 and PP_0083 and PP_0082 and PP_4299 and PP_3590 and PP_0746 and PP_5033 and PP_2843 and PP_2844 and PP_2845 and PP_3511 and PP_4863 and PP_4864 and PP_4865 and PP_4866 and PP_4867 and PP_3739 and PP_3739 and PP_3357 and PP_3357 and PP_3357 and PP_3736 and PP_3737 and pWW0_129 and pWW0_130 and PP_2460 | -
L-aspartate oxidase | 49.6131 2-Hydroxy-3-oxopropanoate [cytosol] + 58.1512 3,4-dihydroxybenzaldehyde [cytosol] + 1.23634e-12 C'-(3-Indolyl)-glycerol 3-phosphate [cytosol] + 1370.84 3-Methyl-2-oxobutanoate [cytosol] + 8.47682 4-Hydroxybenzaldehyde [cytosol] + L-Aspartate [cytosol] + 33.4073 ATP C10H12N5O13P3 [cytosol] + 0.127603 D-Erythrose 4-phosphate [cytosol] + 17.2494 Flavin adenine dinucleotide reduced [cytosol] + 10.2355 Fumarate [cytosol] + 1370.84 L-Glutamate [cytosol] + 84.0177 H2O [cytosol] + 334.009 H+ [cytosol] + 4.27747e-12 Tetrahydropteroyltri L glutamate C24H34N8O12 [cytosol] + 35.7478 Nicotinamide adenine dinucleotide - reduced [cytosol] + 346.472 Nicotinamide adenine dinucleotide phosphate - reduced [cytosol] + 53.7627 O2 [cytosol] + 13.1958 5-Phospho-alpha-D-ribose 1-diphosphate [cytosol] + 7.01388 Ubiquinone-8 [cytosol] + 3.40372e-13 L-Serine [cytosol] + 25.8143 Taurine C2H7NO3S [extracellular space] + 32.2617 L-Threonine [cytosol] + 1.8867e-13 Toluene [cytosol] + 346.472 Oxidized thioredoxin [cytosol] + 1.24345e-14 L-Tyrosine [cytosol] + 13.1958 Uracil [cytosol] + 9.12549 Urocanate C6H5N2O2 [cytosol] + 25.9121 Urea CH4N2O [cytosol] + 33.4073 L-Valine [periplasm] + 2.84217e-14 Vanillin [cytosol] + 1196.22 Vanillin [extracellular space] + 52.7627 Vanillate [cytosol] + 1.07433 Vanillate [extracellular space] + 0.707479 Xanthosine [cytosol] + 0.127603 D-Xylulose 5-phosphate [cytosol] => 3.72887 2-Oxobutanoate [cytosol] + 110.914 3,4-Dihydroxybenzoate [cytosol] + 1.24345e-14 3-(4-Hydroxyphenyl)pyruvate [cytosol] + 8.47682 4-Hydroxybenzoate [cytosol] + 9.12549 4-Imidazolone-5-propanoate [cytosol] + 28.5329 Acetaldehyde [cytosol] + 33.4073 ADP C10H12N5O10P2 [cytosol] + 1370.84 2-Oxoglutarate [cytosol] + 1.8867e-13 Benzyl alcohol [cytosol] + 25.9121 CO2 [cytosol] + 0.127603 D-Fructose 6-phosphate [cytosol] + 17.2494 Flavin adenine dinucleotide oxidized [cytosol] + 52.7627 Formaldehyde [cytosol] + 0.127603 Glyceraldehyde 3-phosphate [cytosol] + 28.5329 Glycine [cytosol] + 49.6131 (R)-Glycerate [cytosol] + Hydrogen peroxide [cytosol] + 8.95973e-13 Indole [cytosol] + 35.7478 Nicotinamide adenine dinucleotide [cytosol] + 346.472 Nicotinamide adenine dinucleotide phosphate [cytosol] + 56.5531 Ammonium [cytosol] + Oxaloacetate [cytosol] + 33.4073 Phosphate [cytosol] + 13.1958 Diphosphate [cytosol] + 7.01388 Ubiquinol-8 [cytosol] + 0.707479 D-Ribose [cytosol] + 10.2355 Succinate [cytosol] + 25.8143 Taurine C2H7NO3S [periplasm] + 346.472 Reduced thioredoxin [cytosol] + 3.40372e-13 L-Tryptophan [cytosol] + 13.1958 UMP C9H11N2O9P [cytosol] + 1404.25 L-Valine [cytosol] + 1196.22 Vanillin [periplasm] + 1.07433 Vanillate [periplasm] + 0.707479 Xanthine [cytosol] | several | 1.4.3.16, 1.4.3.2 | PP_1426 and PP_4190 and PP_4191 and PP_4192 and PP_4193 and PP_4190 and PP_4191 and PP_4192 and PP_4193 and PP_0234 and PP_0321 and PP_5149 and PP_4965 and PP_5069 and PP_0083 and PP_0082 and PP_4299 and PP_3590 and PP_0746 and PP_5033 and PP_2843 and PP_2844 and PP_2845 and PP_3511 and PP_4863 and PP_4864 and PP_4865 and PP_4866 and PP_4867 and PP_3739 and PP_3739 and PP_3357 and PP_3357 and PP_3357 and PP_3736 and PP_3737 and pWW0_129 and pWW0_130 and PP_2460 | -

Genes: PP_0213, PP_4190, PP_4191, PP_4192, PP_4193, PP_0234, PP_0321, PP_5149, PP_1471, PP_4965, PP_5069, PP_0083, PP_0082, PP_4299, PP_3590, PP_0746, PP_5033, PP_2843, PP_2844, PP_2845, PP_3511, PP_4863, PP_4864, PP_4865, PP_4866, PP_4867, PP_3739, PP_3357, PP_3736, PP_3737, pWW0_129, pWW0_130, PP_2460, PP_0495, PP_5270, PP_5269, PP_5338, PP_1426

Subsystem: Alanine and Aspartate Metabolism